phaeogem Ectocarpus sp2 MALE: glycine betaine degradation II (mammalian)
Organism: Ectocarpus
3 reactions and 6 genes.

1. Trimethylaminoacetate:L-homosysteine S-methyltransferase (2.1.1.5-RXN)
   L-homocysteine + glycine betaine => L-methionine + N,N-dimethylglycine  (cytosol)
   Genes: Ecto_sp2_M_contig9443_16356_1

2. 5,10-Methylenetetrahydrofolate:glycine hydroxymethyltransferase (GLYOHMETRANS-RXN)
   L-serine + a tetrahydrofolate <=> glycine + a 5,10-methylenetetrahydrofolate + H2O  (cytosol)
   Genes: (Ecto_sp2_M_contig10318_265_1) or (Ecto_sp2_M_contig10318_266_1) or (Ecto_sp2_M_contig6184_13010_1) or (Ecto_sp2_M_contig4991_11374_1) or (Ecto_sp2_M_contig10318_266_1 and Ecto_sp2_M_contig10318_265_1) or (Ecto_sp2_M_contig10318_266_1 and Ecto_sp2_M_contig6184_13010_1 and Ecto_sp2_M_contig10318_265_1)

3. RXN-22741
   sarcosine + a tetrahydrofolate + an oxidized electron-transfer flavoprotein + H+ => glycine + a 5,10-methylenetetrahydrofolate + a reduced electron-transfer flavoprotein  (cytosol)
   Genes: Ecto_sp2_M_contig1451_3109_1